# Cardiolipin Biosynthesis CL(18:2(9Z,12Z)/18:0/20:3(11Z,14Z,17Z)/20:5(5Z,8Z,11Z,14Z,17Z)) (PW300716)

Organism: Mus musculus
Category: Metabolic
Propagated by homology from PW219008

## Summary
Cardiolipin (CL) is an important component of the inner mitochondrial membrane where it constitutes about 20% of the total lipid composition. It is essential for the optimal function of numerous enzymes that are involved in mitochondrial energy metabolism (Wikipedia). Cardiolipin biosynthesis occurs mainly in the mitochondria, but there also exists an alternative synthesis route for CDP-diacylglycerol that takes place in the endoplasmic reticulum. This second route may supplement this pathway. All membrane-localized enzymes are coloured dark green in the image. First, dihydroxyacetone phosphate (or glycerone phosphate) from glycolysis is used by the cytosolic enzyme glycerol-3-phosphate dehydrogenase [NAD(+)] to synthesize sn-glycerol 3-phosphate. Second, the mitochondrial outer membrane enzyme glycerol-3-phosphate acyltransferase esterifies an acyl-group to the sn-1 position of sn-glycerol 3-phosphate to form 1-acyl-sn-glycerol 3-phosphate (lysophosphatidic acid or LPA). Third, the enzyme 1-acyl-sn-glycerol-3-phosphate acyltransferase converts LPA into phosphatidic acid (PA or 1,2-diacyl-sn-glycerol 3-phosphate) by esterifying an acyl-group to the sn-2 position of the glycerol backbone. PA is then transferred to the inner mitochondrial membrane to continue cardiolipin synthesis. Fourth, magnesium-dependent phosphatidate cytidylyltransferase catalyzes the conversion of PA into CDP-diacylglycerol. Fifth, CDP-diacylglycerol--glycerol-3-phosphate 3-phosphatidyltransferase synthesizes phosphatidylglycerophosphate (PGP). Sixth, phosphatidylglycerophosphatase and protein-tyrosine phosphatase dephosphorylates PGP to form phosphatidylglycerol (PG). Last, cardiolipin synthase catalyzes the synthesis of cardiolipin by transferring a phosphatidyl group from a second CDP-diacylglycerol to PG. It requires a divalent metal cation cofactor.

## Reactions among these elements
1. Dihydroxyacetone phosphate + NADH => Glycerol 3-phosphate + NAD; catalysed by Glycerol-3-phosphate dehydrogenase [NAD(+)], cytoplasmic (Gpd1)
2. Linoleoyl-CoA + Glycerol 3-phosphate => Coenzyme A + LysoPA(18:2(9Z,12Z)/0:0); catalysed by Glycerol-3-phosphate acyltransferase (Gpam), glycerol-3-phosphate acyltransferase
3. LysoPA(18:2(9Z,12Z)/0:0) + Stearoyl-CoA => PA(18:2(9Z,12Z)/18:0) + Coenzyme A; catalysed by 1-Acyl-sn-glycerol-3-phosphate acyltransferase epsilon (Agpat5)
4. Cytidine triphosphate + PA(18:2(9Z,12Z)/18:0) => Pyrophosphate + CDP-DG(18:2(9Z,12Z)/18:0); catalysed by Phosphatidate cytidylyltransferase 2 (Cds2)
5. CDP-DG(18:2(9Z,12Z)/18:0) + Glycerol 3-phosphate => PGP(18:2(9Z,12Z)/18:0) + Cytidine monophosphate; catalysed by CDP-diacylglycerol--glycerol-3-phosphate 3-phosphatidyltransferase, mitochondrial (Pgs1)

## Proteins
Glycerol-3-phosphate dehydrogenase [NAD(+)], cytoplasmic (Gpd1, P13707); Glycerol-3-phosphate dehydrogenase [NAD(+)], cytoplasmic (Gpd1, Q5DTS5); 1-Acyl-sn-glycerol-3-phosphate acyltransferase epsilon (Agpat5, Q9D1E8); 1-acyl-sn-glycerol-3-phosphate acyltransferase epsilon (Agpat5, Q8CGN6); Phosphatidate cytidylyltransferase 2 (Cds2, Q99L43); Phosphatidate cytidylyltransferase 2 (Cds2, Q6NSU1); CDP-diacylglycerol--glycerol-3-phosphate 3-phosphatidyltransferase, mitochondrial (Pgs1, Q8BHF7); CDP-diacylglycerol--glycerol-3-phosphate 3-phosphatidyltransferase, mitochondrial (Pgs1, Q8R4R7); Phosphatidylglycerophosphatase and protein-tyrosine phosphatase 1 (Ptpmt1, Q66GT5); Phosphatidylglycerophosphatase and protein-tyrosine phosphatase 1 (Ptpmt1, Q9D622); Glycerol-3-phosphate acyltransferase; Cardiolipin synthase

## Genes in the diagram
Gpam, Crls1

## Metabolites
CDP-DG(18:2(9Z,12Z)/18:0); Coenzyme A; Cytidine monophosphate; Cytidine triphosphate; Dihydroxyacetone phosphate; Glycerol 3-phosphate; Hydrogen Ion; Linoleoyl-CoA; LysoPA(18:2(9Z,12Z)/0:0); NAD; NADH; PA(18:2(9Z,12Z)/18:0); PG(16:0/16:0); PGP(18:2(9Z,12Z)/18:0); Phosphate; Pyrophosphate; Stearoyl-CoA; Water